1-acyl-sn-glycerol-3-phosphate acyltransferase epsilon (gene AGPAT5, UniProt Q9NUQ2, HMDBP03003, locus 8p23.1); also called 1-AGP acyltransferase 5, 1-AGPAT 5, 1-acylglycerol-3-phosphate O-acyltransferase 5, LPAAT-epsilon, Lysophosphatidic acid acyltransferase epsilon (part 69 of 90)

Organism: Homo sapiens

Pathways:
Cardiolipin Biosynthesis CL(i-13:0/i-21:0/i-24:0/a-15:0) (SMP60153); Cardiolipin Biosynthesis CL(i-13:0/i-21:0/i-24:0/a-17:0) (SMP60155); Cardiolipin Biosynthesis CL(i-13:0/i-21:0/i-24:0/a-21:0) (SMP60156); Cardiolipin Biosynthesis CL(i-13:0/i-21:0/i-24:0/a-25:0) (SMP60157); Cardiolipin Biosynthesis CL(i-13:0/i-21:0/i-24:0/i-12:0) (SMP60158); Cardiolipin Biosynthesis CL(i-13:0/i-21:0/i-24:0/i-13:0) (SMP60159); Cardiolipin Biosynthesis CL(i-13:0/i-21:0/i-24:0/i-14:0) (SMP60160); Cardiolipin Biosynthesis CL(i-13:0/i-21:0/i-24:0/i-15:0) (SMP60161); Cardiolipin Biosynthesis CL(i-13:0/i-21:0/i-24:0/i-16:0) (SMP60162); Cardiolipin Biosynthesis CL(i-13:0/i-21:0/i-24:0/i-17:0) (SMP60163); Cardiolipin Biosynthesis CL(i-13:0/i-21:0/i-24:0/i-18:0) (SMP60164); Cardiolipin Biosynthesis CL(i-13:0/i-21:0/i-24:0/i-19:0) (SMP60165); Cardiolipin Biosynthesis CL(i-13:0/i-21:0/i-24:0/i-20:0) (SMP60166); Cardiolipin Biosynthesis CL(i-13:0/i-21:0/i-24:0/i-21:0) (SMP60167); Cardiolipin Biosynthesis CL(i-13:0/i-21:0/i-24:0/i-22:0) (SMP60169); Cardiolipin Biosynthesis CL(i-13:0/i-21:0/i-24:0/i-24:0) (SMP60171); Cardiolipin Biosynthesis CL(i-13:0/i-22:0/18:2(9Z,11Z)/18:2(9Z,11Z)) (SMP60172); Cardiolipin Biosynthesis CL(i-13:0/i-22:0/18:2(9Z,11Z)/a-13:0) (SMP60173); Cardiolipin Biosynthesis CL(i-13:0/i-22:0/18:2(9Z,11Z)/a-15:0) (SMP60174); Cardiolipin Biosynthesis CL(i-13:0/i-22:0/18:2(9Z,11Z)/a-17:0) (SMP60175); Cardiolipin Biosynthesis CL(i-13:0/i-22:0/18:2(9Z,11Z)/a-21:0) (SMP60176); Cardiolipin Biosynthesis CL(i-13:0/i-22:0/18:2(9Z,11Z)/a-25:0) (SMP60177); Cardiolipin Biosynthesis CL(i-13:0/i-22:0/18:2(9Z,11Z)/i-12:0) (SMP60178); Cardiolipin Biosynthesis CL(i-13:0/i-22:0/18:2(9Z,11Z)/i-13:0) (SMP60179); Cardiolipin Biosynthesis CL(i-13:0/i-22:0/18:2(9Z,11Z)/i-14:0) (SMP60180); Cardiolipin Biosynthesis CL(i-13:0/i-22:0/18:2(9Z,11Z)/i-15:0) (SMP60181); Cardiolipin Biosynthesis CL(i-13:0/i-22:0/18:2(9Z,11Z)/i-16:0) (SMP60182); Cardiolipin Biosynthesis CL(i-13:0/i-22:0/18:2(9Z,11Z)/i-17:0) (SMP60183); Cardiolipin Biosynthesis CL(i-13:0/i-22:0/18:2(9Z,11Z)/i-18:0) (SMP60184); Cardiolipin Biosynthesis CL(i-13:0/i-22:0/18:2(9Z,11Z)/i-19:0) (SMP60185); Cardiolipin Biosynthesis CL(i-13:0/i-22:0/18:2(9Z,11Z)/i-20:0) (SMP60186); Cardiolipin Biosynthesis CL(i-13:0/i-22:0/18:2(9Z,11Z)/i-21:0) (SMP60187); Cardiolipin Biosynthesis CL(i-13:0/i-22:0/18:2(9Z,11Z)/i-22:0) (SMP60188); Cardiolipin Biosynthesis CL(i-13:0/i-22:0/18:2(9Z,11Z)/i-24:0) (SMP60189); Cardiolipin Biosynthesis CL(i-13:0/i-22:0/a-13:0/18:2(9Z,11Z)) (SMP60190); Cardiolipin Biosynthesis CL(i-13:0/i-22:0/a-13:0/a-13:0) (SMP60191); Cardiolipin Biosynthesis CL(i-13:0/i-22:0/a-13:0/a-15:0) (SMP60192); Cardiolipin Biosynthesis CL(i-13:0/i-22:0/a-13:0/a-17:0) (SMP60193); Cardiolipin Biosynthesis CL(i-13:0/i-22:0/a-13:0/a-21:0) (SMP60194); Cardiolipin Biosynthesis CL(i-13:0/i-22:0/a-13:0/a-25:0) (SMP60196); Cardiolipin Biosynthesis CL(i-13:0/i-22:0/a-13:0/i-12:0) (SMP60197); Cardiolipin Biosynthesis CL(i-13:0/i-22:0/a-13:0/i-13:0) (SMP60198); Cardiolipin Biosynthesis CL(i-13:0/i-22:0/a-13:0/i-14:0) (SMP60199); Cardiolipin Biosynthesis CL(i-13:0/i-22:0/a-13:0/i-15:0) (SMP60200); Cardiolipin Biosynthesis CL(i-13:0/i-22:0/a-13:0/i-16:0) (SMP60202); Cardiolipin Biosynthesis CL(i-13:0/i-22:0/a-13:0/i-17:0) (SMP60203); Cardiolipin Biosynthesis CL(i-13:0/i-22:0/a-13:0/i-18:0) (SMP60205); Cardiolipin Biosynthesis CL(i-13:0/i-22:0/a-13:0/i-19:0) (SMP60206); Cardiolipin Biosynthesis CL(i-13:0/i-22:0/a-13:0/i-20:0) (SMP60207); Cardiolipin Biosynthesis CL(i-13:0/i-22:0/a-13:0/i-21:0) (SMP60209); Cardiolipin Biosynthesis CL(i-13:0/i-22:0/a-13:0/i-22:0) (SMP60210); Cardiolipin Biosynthesis CL(i-13:0/i-22:0/a-13:0/i-24:0) (SMP60211); Cardiolipin Biosynthesis CL(i-13:0/i-22:0/a-15:0/18:2(9Z,11Z)) (SMP60212); Cardiolipin Biosynthesis CL(i-13:0/i-22:0/a-15:0/a-13:0) (SMP60213); Cardiolipin Biosynthesis CL(i-13:0/i-22:0/a-15:0/a-15:0) (SMP60214); Cardiolipin Biosynthesis CL(i-13:0/i-22:0/a-15:0/a-17:0) (SMP60215); Cardiolipin Biosynthesis CL(i-13:0/i-22:0/a-15:0/a-21:0) (SMP60216); Cardiolipin Biosynthesis CL(i-13:0/i-22:0/a-15:0/a-25:0) (SMP60217); Cardiolipin Biosynthesis CL(i-13:0/i-22:0/a-15:0/i-12:0) (SMP60219); Cardiolipin Biosynthesis CL(i-13:0/i-22:0/a-15:0/i-13:0) (SMP60220); Cardiolipin Biosynthesis CL(i-13:0/i-22:0/a-15:0/i-14:0) (SMP60221); Cardiolipin Biosynthesis CL(i-13:0/i-22:0/a-15:0/i-15:0) (SMP60222); Cardiolipin Biosynthesis CL(i-13:0/i-22:0/a-15:0/i-16:0) (SMP60223); Cardiolipin Biosynthesis CL(i-13:0/i-22:0/a-15:0/i-17:0) (SMP60225); Cardiolipin Biosynthesis CL(i-13:0/i-22:0/a-15:0/i-18:0) (SMP60226); Cardiolipin Biosynthesis CL(i-13:0/i-22:0/a-15:0/i-19:0) (SMP60227); Cardiolipin Biosynthesis CL(i-13:0/i-22:0/a-15:0/i-20:0) (SMP60228); Cardiolipin Biosynthesis CL(i-13:0/i-22:0/a-15:0/i-21:0) (SMP60229); Cardiolipin Biosynthesis CL(i-13:0/i-22:0/a-15:0/i-22:0) (SMP60231); Cardiolipin Biosynthesis CL(i-13:0/i-22:0/a-15:0/i-24:0) (SMP60232); Cardiolipin Biosynthesis CL(i-13:0/i-22:0/a-17:0/18:2(9Z,11Z)) (SMP60233); Cardiolipin Biosynthesis CL(i-13:0/i-22:0/a-17:0/a-13:0) (SMP60234); Cardiolipin Biosynthesis CL(i-13:0/i-22:0/a-17:0/a-15:0) (SMP60236); Cardiolipin Biosynthesis CL(i-13:0/i-22:0/a-17:0/a-17:0) (SMP60237); Cardiolipin Biosynthesis CL(i-13:0/i-22:0/a-17:0/a-21:0) (SMP60238); Cardiolipin Biosynthesis CL(i-13:0/i-22:0/a-17:0/a-25:0) (SMP60239); Cardiolipin Biosynthesis CL(i-13:0/i-22:0/a-17:0/i-12:0) (SMP60240); Cardiolipin Biosynthesis CL(i-13:0/i-22:0/a-17:0/i-13:0) (SMP60241); Cardiolipin Biosynthesis CL(i-13:0/i-22:0/a-17:0/i-14:0) (SMP60242); Cardiolipin Biosynthesis CL(i-13:0/i-22:0/a-17:0/i-15:0) (SMP60243); Cardiolipin Biosynthesis CL(i-13:0/i-22:0/a-17:0/i-16:0) (SMP60244); Cardiolipin Biosynthesis CL(i-13:0/i-22:0/a-17:0/i-17:0) (SMP60245); Cardiolipin Biosynthesis CL(i-13:0/i-22:0/a-17:0/i-18:0) (SMP60246); Cardiolipin Biosynthesis CL(i-13:0/i-22:0/a-17:0/i-19:0) (SMP60247); Cardiolipin Biosynthesis CL(i-13:0/i-22:0/a-17:0/i-20:0) (SMP60248); Cardiolipin Biosynthesis CL(i-13:0/i-22:0/a-17:0/i-21:0) (SMP60249); Cardiolipin Biosynthesis CL(i-13:0/i-22:0/a-17:0/i-22:0) (SMP60250); Cardiolipin Biosynthesis CL(i-13:0/i-22:0/a-17:0/i-24:0) (SMP60251); Cardiolipin Biosynthesis CL(i-13:0/i-22:0/a-21:0/18:2(9Z,11Z)) (SMP60252); Cardiolipin Biosynthesis CL(i-13:0/i-22:0/a-21:0/a-13:0) (SMP60253); Cardiolipin Biosynthesis CL(i-13:0/i-22:0/a-21:0/a-15:0) (SMP60254); Cardiolipin Biosynthesis CL(i-13:0/i-22:0/a-21:0/a-17:0) (SMP60255); Cardiolipin Biosynthesis CL(i-13:0/i-22:0/a-21:0/a-21:0) (SMP60256); Cardiolipin Biosynthesis CL(i-13:0/i-22:0/a-21:0/a-25:0) (SMP60257); Cardiolipin Biosynthesis CL(i-13:0/i-22:0/a-21:0/i-12:0) (SMP60258); Cardiolipin Biosynthesis CL(i-13:0/i-22:0/a-21:0/i-13:0) (SMP60259); Cardiolipin Biosynthesis CL(i-13:0/i-22:0/a-21:0/i-14:0) (SMP60260); Cardiolipin Biosynthesis CL(i-13:0/i-22:0/a-21:0/i-15:0) (SMP60261); Cardiolipin Biosynthesis CL(i-13:0/i-22:0/a-21:0/i-16:0) (SMP60262); Cardiolipin Biosynthesis CL(i-13:0/i-22:0/a-21:0/i-17:0) (SMP60263); Cardiolipin Biosynthesis CL(i-13:0/i-22:0/a-21:0/i-18:0) (SMP60264); Cardiolipin Biosynthesis CL(i-13:0/i-22:0/a-21:0/i-19:0) (SMP60265); Cardiolipin Biosynthesis CL(i-13:0/i-22:0/a-21:0/i-20:0) (SMP60266); Cardiolipin Biosynthesis CL(i-13:0/i-22:0/a-21:0/i-21:0) (SMP60267); Cardiolipin Biosynthesis CL(i-13:0/i-22:0/a-21:0/i-22:0) (SMP60268); Cardiolipin Biosynthesis CL(i-13:0/i-22:0/a-21:0/i-24:0) (SMP60269); Cardiolipin Biosynthesis CL(i-13:0/i-22:0/a-25:0/18:2(9Z,11Z)) (SMP60270); Cardiolipin Biosynthesis CL(i-13:0/i-22:0/a-25:0/a-13:0) (SMP60271); Cardiolipin Biosynthesis CL(i-13:0/i-22:0/a-25:0/a-15:0) (SMP60272); Cardiolipin Biosynthesis CL(i-13:0/i-22:0/a-25:0/a-17:0) (SMP60273); Cardiolipin Biosynthesis CL(i-13:0/i-22:0/a-25:0/a-21:0) (SMP60274); Cardiolipin Biosynthesis CL(i-13:0/i-22:0/a-25:0/a-25:0) (SMP60275); Cardiolipin Biosynthesis CL(i-13:0/i-22:0/a-25:0/i-12:0) (SMP60276); Cardiolipin Biosynthesis CL(i-13:0/i-22:0/a-25:0/i-13:0) (SMP60277); Cardiolipin Biosynthesis CL(i-13:0/i-22:0/a-25:0/i-14:0) (SMP60278); Cardiolipin Biosynthesis CL(i-13:0/i-22:0/a-25:0/i-15:0) (SMP60279); Cardiolipin Biosynthesis CL(i-13:0/i-22:0/a-25:0/i-16:0) (SMP60280); Cardiolipin Biosynthesis CL(i-13:0/i-22:0/a-25:0/i-17:0) (SMP60281); Cardiolipin Biosynthesis CL(i-13:0/i-22:0/a-25:0/i-18:0) (SMP60282); Cardiolipin Biosynthesis CL(i-13:0/i-22:0/a-25:0/i-19:0) (SMP60283); Cardiolipin Biosynthesis CL(i-13:0/i-22:0/a-25:0/i-20:0) (SMP60284); Cardiolipin Biosynthesis CL(i-13:0/i-22:0/a-25:0/i-21:0) (SMP60285); Cardiolipin Biosynthesis CL(i-13:0/i-22:0/a-25:0/i-22:0) (SMP60286); Cardiolipin Biosynthesis CL(i-13:0/i-22:0/a-25:0/i-24:0) (SMP60287); Cardiolipin Biosynthesis CL(i-13:0/i-22:0/i-12:0/18:2(9Z,11Z)) (SMP60288); Cardiolipin Biosynthesis CL(i-13:0/i-22:0/i-12:0/a-13:0) (SMP60289); Cardiolipin Biosynthesis CL(i-13:0/i-22:0/i-12:0/a-15:0) (SMP60290); Cardiolipin Biosynthesis CL(i-13:0/i-22:0/i-12:0/a-17:0) (SMP60291); Cardiolipin Biosynthesis CL(i-13:0/i-22:0/i-12:0/a-21:0) (SMP60292); Cardiolipin Biosynthesis CL(i-13:0/i-22:0/i-12:0/a-25:0) (SMP60293); Cardiolipin Biosynthesis CL(i-13:0/i-22:0/i-12:0/i-12:0) (SMP60294); Cardiolipin Biosynthesis CL(i-13:0/i-22:0/i-12:0/i-13:0) (SMP60295); Cardiolipin Biosynthesis CL(i-13:0/i-22:0/i-12:0/i-14:0) (SMP60296); Cardiolipin Biosynthesis CL(i-13:0/i-22:0/i-12:0/i-15:0) (SMP60297); Cardiolipin Biosynthesis CL(i-13:0/i-22:0/i-12:0/i-16:0) (SMP60298); Cardiolipin Biosynthesis CL(i-13:0/i-22:0/i-12:0/i-17:0) (SMP60299); Cardiolipin Biosynthesis CL(i-13:0/i-22:0/i-12:0/i-18:0) (SMP60300); Cardiolipin Biosynthesis CL(i-13:0/i-22:0/i-12:0/i-19:0) (SMP60301); Cardiolipin Biosynthesis CL(i-13:0/i-22:0/i-12:0/i-20:0) (SMP60302); Cardiolipin Biosynthesis CL(i-13:0/i-22:0/i-12:0/i-21:0) (SMP60303); Cardiolipin Biosynthesis CL(i-13:0/i-22:0/i-12:0/i-22:0) (SMP60304); Cardiolipin Biosynthesis CL(i-13:0/i-22:0/i-12:0/i-24:0) (SMP60305); Cardiolipin Biosynthesis CL(i-13:0/i-22:0/i-13:0/18:2(9Z,11Z)) (SMP60306); Cardiolipin Biosynthesis CL(i-13:0/i-22:0/i-13:0/a-13:0) (SMP60307); Cardiolipin Biosynthesis CL(i-13:0/i-22:0/i-13:0/a-15:0) (SMP60308); Cardiolipin Biosynthesis CL(i-13:0/i-22:0/i-13:0/a-17:0) (SMP60309); Cardiolipin Biosynthesis CL(i-13:0/i-22:0/i-13:0/a-21:0) (SMP60310); Cardiolipin Biosynthesis CL(i-13:0/i-22:0/i-13:0/a-25:0) (SMP60311); Cardiolipin Biosynthesis CL(i-13:0/i-22:0/i-13:0/i-12:0) (SMP60312); Cardiolipin Biosynthesis CL(i-13:0/i-22:0/i-13:0/i-13:0) (SMP60313); Cardiolipin Biosynthesis CL(i-13:0/i-22:0/i-13:0/i-14:0) (SMP60314); Cardiolipin Biosynthesis CL(i-13:0/i-22:0/i-13:0/i-15:0) (SMP60315); Cardiolipin Biosynthesis CL(i-13:0/i-22:0/i-13:0/i-16:0) (SMP60316); Cardiolipin Biosynthesis CL(i-13:0/i-22:0/i-13:0/i-17:0) (SMP60317); Cardiolipin Biosynthesis CL(i-13:0/i-22:0/i-13:0/i-19:0) (SMP60318); Cardiolipin Biosynthesis CL(i-13:0/i-22:0/i-13:0/i-20:0) (SMP60319); Cardiolipin Biosynthesis CL(i-13:0/i-22:0/i-13:0/i-21:0) (SMP60320); Cardiolipin Biosynthesis CL(i-13:0/i-22:0/i-13:0/i-22:0) (SMP60321); Cardiolipin Biosynthesis CL(i-13:0/i-22:0/i-13:0/i-24:0) (SMP60322); Cardiolipin Biosynthesis CL(i-13:0/i-22:0/i-14:0/18:2(9Z,11Z)) (SMP60323); Cardiolipin Biosynthesis CL(i-13:0/i-22:0/i-14:0/a-13:0) (SMP60324); Cardiolipin Biosynthesis CL(i-13:0/i-22:0/i-14:0/a-15:0) (SMP60325); Cardiolipin Biosynthesis CL(i-13:0/i-22:0/i-14:0/a-17:0) (SMP60326); Cardiolipin Biosynthesis CL(i-13:0/i-22:0/i-14:0/a-21:0) (SMP60327); Cardiolipin Biosynthesis CL(i-13:0/i-22:0/i-14:0/a-25:0) (SMP60328); Cardiolipin Biosynthesis CL(i-13:0/i-22:0/i-14:0/i-12:0) (SMP60329); Cardiolipin Biosynthesis CL(i-13:0/i-22:0/i-14:0/i-13:0) (SMP60330); Cardiolipin Biosynthesis CL(i-13:0/i-22:0/i-14:0/i-14:0) (SMP60331); Cardiolipin Biosynthesis CL(i-13:0/i-22:0/i-14:0/i-15:0) (SMP60332); Cardiolipin Biosynthesis CL(i-13:0/i-22:0/i-14:0/i-16:0) (SMP60333); Cardiolipin Biosynthesis CL(i-13:0/i-22:0/i-14:0/i-17:0) (SMP60334); Cardiolipin Biosynthesis CL(i-13:0/i-22:0/i-14:0/i-18:0) (SMP60335); Cardiolipin Biosynthesis CL(i-13:0/i-22:0/i-14:0/i-19:0) (SMP60336); Cardiolipin Biosynthesis CL(i-13:0/i-22:0/i-14:0/i-20:0) (SMP60337); Cardiolipin Biosynthesis CL(i-13:0/i-22:0/i-14:0/i-21:0) (SMP60338); Cardiolipin Biosynthesis CL(i-13:0/i-22:0/i-14:0/i-22:0) (SMP60339); Cardiolipin Biosynthesis CL(i-13:0/i-22:0/i-14:0/i-24:0) (SMP60340); Cardiolipin Biosynthesis CL(i-13:0/i-22:0/i-15:0/18:2(9Z,11Z)) (SMP60341); Cardiolipin Biosynthesis CL(i-13:0/i-22:0/i-15:0/a-13:0) (SMP60342); Cardiolipin Biosynthesis CL(i-13:0/i-22:0/i-15:0/a-15:0) (SMP60343); Cardiolipin Biosynthesis CL(i-13:0/i-22:0/i-15:0/a-17:0) (SMP60344); Cardiolipin Biosynthesis CL(i-13:0/i-22:0/i-15:0/a-21:0) (SMP60345); Cardiolipin Biosynthesis CL(i-13:0/i-22:0/i-15:0/a-25:0) (SMP60346); Cardiolipin Biosynthesis CL(i-13:0/i-22:0/i-15:0/i-12:0) (SMP60347); Cardiolipin Biosynthesis CL(i-13:0/i-22:0/i-15:0/i-13:0) (SMP60348); Cardiolipin Biosynthesis CL(i-13:0/i-22:0/i-15:0/i-14:0) (SMP60349); Cardiolipin Biosynthesis CL(i-13:0/i-22:0/i-15:0/i-15:0) (SMP60350); Cardiolipin Biosynthesis CL(i-13:0/i-22:0/i-15:0/i-16:0) (SMP60351); Cardiolipin Biosynthesis CL(i-13:0/i-22:0/i-15:0/i-17:0) (SMP60352); Cardiolipin Biosynthesis CL(i-13:0/i-22:0/i-15:0/i-18:0) (SMP60353); Cardiolipin Biosynthesis CL(i-13:0/i-22:0/i-15:0/i-19:0) (SMP60354); Cardiolipin Biosynthesis CL(i-13:0/i-22:0/i-15:0/i-20:0) (SMP60355); Cardiolipin Biosynthesis CL(i-13:0/i-22:0/i-15:0/i-21:0) (SMP60356); Cardiolipin Biosynthesis CL(i-13:0/i-22:0/i-15:0/i-22:0) (SMP60357); Cardiolipin Biosynthesis CL(i-13:0/i-22:0/i-15:0/i-24:0) (SMP60358); Cardiolipin Biosynthesis CL(i-13:0/i-22:0/i-16:0/18:2(9Z,11Z)) (SMP60359); Cardiolipin Biosynthesis CL(i-13:0/i-22:0/i-16:0/a-13:0) (SMP60360); Cardiolipin Biosynthesis CL(i-13:0/i-22:0/i-16:0/a-15:0) (SMP60361); Cardiolipin Biosynthesis CL(i-13:0/i-22:0/i-16:0/a-17:0) (SMP60362); Cardiolipin Biosynthesis CL(i-13:0/i-22:0/i-16:0/a-21:0) (SMP60363); Cardiolipin Biosynthesis CL(i-13:0/i-22:0/i-16:0/a-25:0) (SMP60364); Cardiolipin Biosynthesis CL(i-13:0/i-22:0/i-16:0/i-12:0) (SMP60365); Cardiolipin Biosynthesis CL(i-13:0/i-22:0/i-16:0/i-13:0) (SMP60366); Cardiolipin Biosynthesis CL(i-13:0/i-22:0/i-16:0/i-14:0) (SMP60367); Cardiolipin Biosynthesis CL(i-13:0/i-22:0/i-16:0/i-15:0) (SMP60368); Cardiolipin Biosynthesis CL(i-13:0/i-22:0/i-16:0/i-16:0) (SMP60369); Cardiolipin Biosynthesis CL(i-13:0/i-22:0/i-16:0/i-17:0) (SMP60370); Cardiolipin Biosynthesis CL(i-13:0/i-22:0/i-16:0/i-18:0) (SMP60371); Cardiolipin Biosynthesis CL(i-13:0/i-22:0/i-16:0/i-20:0) (SMP60372); Cardiolipin Biosynthesis CL(i-13:0/i-22:0/i-16:0/i-21:0) (SMP60373); Cardiolipin Biosynthesis CL(i-13:0/i-22:0/i-16:0/i-22:0) (SMP60374); Cardiolipin Biosynthesis CL(i-13:0/i-22:0/i-16:0/i-24:0) (SMP60375); Cardiolipin Biosynthesis CL(i-13:0/i-22:0/i-17:0/18:2(9Z,11Z)) (SMP60376); Cardiolipin Biosynthesis CL(i-13:0/i-22:0/i-17:0/a-13:0) (SMP60377); Cardiolipin Biosynthesis CL(i-13:0/i-22:0/i-17:0/a-15:0) (SMP60378); Cardiolipin Biosynthesis CL(i-13:0/i-22:0/i-17:0/a-17:0) (SMP60379); Cardiolipin Biosynthesis CL(i-13:0/i-22:0/i-17:0/a-21:0) (SMP60380); Cardiolipin Biosynthesis CL(i-13:0/i-22:0/i-17:0/a-25:0) (SMP60381); Cardiolipin Biosynthesis CL(i-13:0/i-22:0/i-17:0/i-12:0) (SMP60382); Cardiolipin Biosynthesis CL(i-13:0/i-22:0/i-17:0/i-13:0) (SMP60383); Cardiolipin Biosynthesis CL(i-13:0/i-22:0/i-17:0/i-14:0) (SMP60384); Cardiolipin Biosynthesis CL(i-13:0/i-22:0/i-17:0/i-15:0) (SMP60385); Cardiolipin Biosynthesis CL(i-13:0/i-22:0/i-17:0/i-16:0) (SMP60386); Cardiolipin Biosynthesis CL(i-13:0/i-22:0/i-17:0/i-17:0) (SMP60387); Cardiolipin Biosynthesis CL(i-13:0/i-22:0/i-17:0/i-18:0) (SMP60388); Cardiolipin Biosynthesis CL(i-13:0/i-22:0/i-17:0/i-19:0) (SMP60389); Cardiolipin Biosynthesis CL(i-13:0/i-22:0/i-17:0/i-20:0) (SMP60390); Cardiolipin Biosynthesis CL(i-13:0/i-22:0/i-17:0/i-21:0) (SMP60391); Cardiolipin Biosynthesis CL(i-13:0/i-22:0/i-17:0/i-22:0) (SMP60392); Cardiolipin Biosynthesis CL(i-13:0/i-22:0/i-17:0/i-24:0) (SMP60393); Cardiolipin Biosynthesis CL(i-13:0/i-22:0/i-18:0/18:2(9Z,11Z)) (SMP60394); Cardiolipin Biosynthesis CL(i-13:0/i-22:0/i-18:0/a-13:0) (SMP60395); Cardiolipin Biosynthesis CL(i-13:0/i-22:0/i-18:0/a-15:0) (SMP60396); Cardiolipin Biosynthesis CL(i-13:0/i-22:0/i-18:0/a-17:0) (SMP60397); Cardiolipin Biosynthesis CL(i-13:0/i-22:0/i-18:0/a-21:0) (SMP60398); Cardiolipin Biosynthesis CL(i-13:0/i-22:0/i-18:0/a-25:0) (SMP60399); Cardiolipin Biosynthesis CL(i-13:0/i-22:0/i-18:0/i-12:0) (SMP60400); Cardiolipin Biosynthesis CL(i-13:0/i-22:0/i-18:0/i-13:0) (SMP60401); Cardiolipin Biosynthesis CL(i-13:0/i-22:0/i-18:0/i-14:0) (SMP60402); Cardiolipin Biosynthesis CL(i-13:0/i-22:0/i-18:0/i-15:0) (SMP60403); Cardiolipin Biosynthesis CL(i-13:0/i-22:0/i-18:0/i-16:0) (SMP60404); Cardiolipin Biosynthesis CL(i-13:0/i-22:0/i-18:0/i-17:0) (SMP60405); Cardiolipin Biosynthesis CL(i-13:0/i-22:0/i-18:0/i-18:0) (SMP60406); Cardiolipin Biosynthesis CL(i-13:0/i-22:0/i-18:0/i-19:0) (SMP60407); Cardiolipin Biosynthesis CL(i-13:0/i-22:0/i-18:0/i-20:0) (SMP60408); Cardiolipin Biosynthesis CL(i-13:0/i-22:0/i-18:0/i-21:0) (SMP60409); Cardiolipin Biosynthesis CL(i-13:0/i-22:0/i-18:0/i-22:0) (SMP60410); Cardiolipin Biosynthesis CL(i-13:0/i-22:0/i-18:0/i-24:0) (SMP60411); Cardiolipin Biosynthesis CL(i-13:0/i-22:0/i-19:0/18:2(9Z,11Z)) (SMP60412); Cardiolipin Biosynthesis CL(i-13:0/i-22:0/i-19:0/a-13:0) (SMP60413); Cardiolipin Biosynthesis CL(i-13:0/i-22:0/i-19:0/a-15:0) (SMP60414); Cardiolipin Biosynthesis CL(i-13:0/i-22:0/i-19:0/a-17:0) (SMP60415); Cardiolipin Biosynthesis CL(i-13:0/i-22:0/i-19:0/a-21:0) (SMP60416); Cardiolipin Biosynthesis CL(i-13:0/i-22:0/i-19:0/a-25:0) (SMP60417); Cardiolipin Biosynthesis CL(i-13:0/i-22:0/i-19:0/i-12:0) (SMP60418); Cardiolipin Biosynthesis CL(i-13:0/i-22:0/i-19:0/i-13:0) (SMP60419); Cardiolipin Biosynthesis CL(i-13:0/i-22:0/i-19:0/i-14:0) (SMP60420); Cardiolipin Biosynthesis CL(i-13:0/i-22:0/i-19:0/i-15:0) (SMP60421); Cardiolipin Biosynthesis CL(i-13:0/i-22:0/i-19:0/i-16:0) (SMP60422); Cardiolipin Biosynthesis CL(i-13:0/i-22:0/i-19:0/i-17:0) (SMP60423); Cardiolipin Biosynthesis CL(i-13:0/i-22:0/i-19:0/i-18:0) (SMP60424); Cardiolipin Biosynthesis CL(i-13:0/i-22:0/i-19:0/i-19:0) (SMP60425); Cardiolipin Biosynthesis CL(i-13:0/i-22:0/i-19:0/i-20:0) (SMP60426); Cardiolipin Biosynthesis CL(i-13:0/i-22:0/i-19:0/i-21:0) (SMP60427); Cardiolipin Biosynthesis CL(i-13:0/i-22:0/i-19:0/i-22:0) (SMP60428); Cardiolipin Biosynthesis CL(i-13:0/i-22:0/i-19:0/i-24:0) (SMP60429); Cardiolipin Biosynthesis CL(i-13:0/i-22:0/i-20:0/18:2(9Z,11Z)) (SMP60430); Cardiolipin Biosynthesis CL(i-13:0/i-22:0/i-20:0/a-13:0) (SMP60431); Cardiolipin Biosynthesis CL(i-13:0/i-22:0/i-20:0/a-15:0) (SMP60432); Cardiolipin Biosynthesis CL(i-13:0/i-22:0/i-20:0/a-17:0) (SMP60433); Cardiolipin Biosynthesis CL(i-13:0/i-22:0/i-20:0/a-21:0) (SMP60434); Cardiolipin Biosynthesis CL(i-13:0/i-22:0/i-20:0/a-25:0) (SMP60435); Cardiolipin Biosynthesis CL(i-13:0/i-22:0/i-20:0/i-12:0) (SMP60436); Cardiolipin Biosynthesis CL(i-13:0/i-22:0/i-20:0/i-13:0) (SMP60437); Cardiolipin Biosynthesis CL(i-13:0/i-22:0/i-20:0/i-14:0) (SMP60438); Cardiolipin Biosynthesis CL(i-13:0/i-22:0/i-20:0/i-15:0) (SMP60439); Cardiolipin Biosynthesis CL(i-13:0/i-22:0/i-20:0/i-16:0) (SMP60440); Cardiolipin Biosynthesis CL(i-13:0/i-22:0/i-20:0/i-17:0) (SMP60441); Cardiolipin Biosynthesis CL(i-13:0/i-22:0/i-20:0/i-18:0) (SMP60442); Cardiolipin Biosynthesis CL(i-13:0/i-22:0/i-20:0/i-19:0) (SMP60443); Cardiolipin Biosynthesis CL(i-13:0/i-22:0/i-20:0/i-20:0) (SMP60444); Cardiolipin Biosynthesis CL(i-13:0/i-22:0/i-20:0/i-21:0) (SMP60445); Cardiolipin Biosynthesis CL(i-13:0/i-22:0/i-20:0/i-22:0) (SMP60446); Cardiolipin Biosynthesis CL(i-13:0/i-22:0/i-20:0/i-24:0) (SMP60447); Cardiolipin Biosynthesis CL(i-13:0/i-22:0/i-21:0/18:2(9Z,11Z)) (SMP60448); Cardiolipin Biosynthesis CL(i-13:0/i-22:0/i-21:0/a-13:0) (SMP60449); Cardiolipin Biosynthesis CL(i-13:0/i-22:0/i-21:0/a-15:0) (SMP60450); Cardiolipin Biosynthesis CL(i-13:0/i-22:0/i-21:0/a-17:0) (SMP60451); Cardiolipin Biosynthesis CL(i-13:0/i-22:0/i-21:0/a-21:0) (SMP60452); Cardiolipin Biosynthesis CL(i-13:0/i-22:0/i-21:0/a-25:0) (SMP60453); Cardiolipin Biosynthesis CL(i-13:0/i-22:0/i-21:0/i-12:0) (SMP60454); Cardiolipin Biosynthesis CL(i-13:0/i-22:0/i-21:0/i-13:0) (SMP60455); Cardiolipin Biosynthesis CL(i-13:0/i-22:0/i-21:0/i-14:0) (SMP60456); Cardiolipin Biosynthesis CL(i-13:0/i-22:0/i-21:0/i-15:0) (SMP60457); Cardiolipin Biosynthesis CL(i-13:0/i-22:0/i-21:0/i-16:0) (SMP60458); Cardiolipin Biosynthesis CL(i-13:0/i-22:0/i-21:0/i-17:0) (SMP60459); Cardiolipin Biosynthesis CL(i-13:0/i-22:0/i-21:0/i-18:0) (SMP60460); Cardiolipin Biosynthesis CL(i-13:0/i-22:0/i-21:0/i-19:0) (SMP60461); Cardiolipin Biosynthesis CL(i-13:0/i-22:0/i-21:0/i-20:0) (SMP60462); Cardiolipin Biosynthesis CL(i-13:0/i-22:0/i-21:0/i-21:0) (SMP60463); Cardiolipin Biosynthesis CL(i-13:0/i-22:0/i-21:0/i-22:0) (SMP60464); Cardiolipin Biosynthesis CL(i-13:0/i-22:0/i-21:0/i-24:0) (SMP60465); Cardiolipin Biosynthesis CL(i-13:0/i-22:0/i-22:0/18:2(9Z,11Z)) (SMP60466); Cardiolipin Biosynthesis CL(i-13:0/i-22:0/i-22:0/a-13:0) (SMP60467); Cardiolipin Biosynthesis CL(i-13:0/i-22:0/i-22:0/a-15:0) (SMP60468); Cardiolipin Biosynthesis CL(i-13:0/i-22:0/i-22:0/a-17:0) (SMP60469); Cardiolipin Biosynthesis CL(i-13:0/i-22:0/i-22:0/a-21:0) (SMP60470); Cardiolipin Biosynthesis CL(i-13:0/i-22:0/i-22:0/a-25:0) (SMP60471); Cardiolipin Biosynthesis CL(i-13:0/i-22:0/i-22:0/i-12:0) (SMP60472); Cardiolipin Biosynthesis CL(i-13:0/i-22:0/i-22:0/i-13:0) (SMP60473); Cardiolipin Biosynthesis CL(i-13:0/i-22:0/i-22:0/i-14:0) (SMP60474); Cardiolipin Biosynthesis CL(i-13:0/i-22:0/i-22:0/i-15:0) (SMP60475); Cardiolipin Biosynthesis CL(i-13:0/i-22:0/i-22:0/i-16:0) (SMP60476); Cardiolipin Biosynthesis CL(i-13:0/i-22:0/i-22:0/i-17:0) (SMP60477); Cardiolipin Biosynthesis CL(i-13:0/i-22:0/i-22:0/i-18:0) (SMP60478); Cardiolipin Biosynthesis CL(i-13:0/i-22:0/i-22:0/i-19:0) (SMP60479); Cardiolipin Biosynthesis CL(i-13:0/i-22:0/i-22:0/i-20:0) (SMP60480); Cardiolipin Biosynthesis CL(i-13:0/i-22:0/i-22:0/i-21:0) (SMP60481); Cardiolipin Biosynthesis CL(i-13:0/i-22:0/i-22:0/i-22:0) (SMP60482); Cardiolipin Biosynthesis CL(i-13:0/i-22:0/i-22:0/i-24:0) (SMP60483)